Cardiolipin Biosynthesis CL(14:1(9Z)/14:1(11Z)/16:1(9Z)/28:0) (PW010461)

Organism: Saccharomyces cerevisiae S288C
Source: YMDB

Reactions of these enzymes among the pathway's metabolites
1. PA(14:1(9Z)/14:1(11Z)) + Hydrogen Ion + Cytidine triphosphate => Pyrophosphate + CDP-DG(14:1(9Z)/14:1(11Z)); enzyme: Phosphatidate cytidylyltransferase (CDS1), Phosphatidate cytidylyltransferase, mitochondrial (TAM41)
2. CDP-DG(14:1(9Z)/14:1(11Z)) + Glycerol 3-phosphate => PGP(16:0/16:0) + Hydrogen Ion + Cytidine monophosphate; enzyme: CDP-diacylglycerol--glycerol-3-phosphate 3-phosphatidyltransferase (PGS1)
3. PGP(16:0/16:0) + water => phosphate + PG(16:0/16:0); enzyme: Phosphatidylglycerophosphatase GEP4, mitochondrial (GEP4)
4. PG(16:0/16:0) + CDP-DG(16:1(9Z)/28:0) => Cytidine monophosphate + Hydrogen Ion + CL(14:1(9Z)/14:1(11Z)/16:1(9Z)/28:0); enzyme: Cardiolipin synthase (CRD1)
5. CL(14:1(9Z)/14:1(11Z)/16:1(9Z)/28:0) => 1-MLCL(0:0/16:0/16:0/16:0); enzyme: Cld1p (N1P9W4)
6. 2-MLCL(16:0/16:0/16:0/0:0) => CL(14:1(9Z)/14:1(11Z)/16:1(9Z)/28:0); enzyme: Taz1p (N1NWI7)

Proteins
Probable 1-acyl-sn-glycerol-3-phosphate acyltransferase (SLC1, YDL052C, P33333); Glycerol-3-phosphate O-acyltransferase 1 (GPT1, YBL011W, P32784); Glycerol-3-phosphate O-acyltransferase 2 (GPT2, YKR067W, P36148); Lysophospholipid acyltransferase (ALE1, YOR175C, Q08548); CDP-diacylglycerol--glycerol-3-phosphate 3-phosphatidyltransferase (PGS1, YCL004W, P25578); Phosphatidate cytidylyltransferase (CDS1, YBR029C, P38221); Cardiolipin synthase (CRD1, YDL142C, Q07560); Lipase 5 (TGL5, YOR081C, Q12043); Lipase 4 (TGL4, YKR089C, P36165); Phosphatidylglycerophosphatase GEP4, mitochondrial (GEP4, YHR100C, P38812); Taz1p (N1NWI7); Cld1p (N1P9W4); Mitochondrial distribution and morphology protein 35 (MDM35, YKL053C-A, O60200); Mitochondrial distribution and morphology protein 10 (MDM10, YAL010C, P18409); Maintenance of mitochondrial morphology protein 1 (MMM1, YLL006W, P41800); Mitochondrial distribution and morphology protein 34 (MDM34, YGL219C, P53083); Phosphatidate cytidylyltransferase, mitochondrial (TAM41, YGR046W, P53230); Protein UPS1, mitochondrial (UPS1, YLR193C, Q05776); Lysophosphatidic acid:oleoyl-CoA acyltransferase 1 (LOA1, YPR139C, Q06508); Mitochondrial distribution and morphology protein 12 (MDM12, YOL009C, Q92328)

Metabolites
Coenzyme A; Glycerol 3-phosphate; Pyrophosphate; LPA(16:0/0:0); Cytidine triphosphate; Palmityl-CoA; Dihydroxyacetone phosphate; Cytidine monophosphate; NADPH; NADP; hexadec-2-enoyl-CoA; palmitoyl-CoA; hydron; water; phosphate; PA(16:0/16:1(9Z)); CL(14:1(9Z)/14:1(11Z)/16:1(9Z)/28:0); 1-MLCL(0:0/16:0/16:0/16:0); 2-MLCL(16:0/16:0/16:0/0:0); CDP-DG(14:1(9Z)/14:1(11Z)); CDP-DG(16:1(9Z)/28:0); PA(14:1(9Z)/14:1(11Z)); PGP(16:0/16:0); PG(16:0/16:0); Glycerone phosphate